Methane metabolism in Microcystis aeruginosa NIES-843
Subsystem of KBase model GCF_000010625.1, a genome-scale metabolic model of Microcystis aeruginosa NIES-843. It holds 3 reactions and 5 genes.
The model file names no subsystems; reactions are grouped by the subsystem or pathway that their identifiers have in BiGG, VMH, KEGG or MetaCyc, so a group may be only a fragment of its pathway.

reaction | equation | compartment | EC | gene rule | PMID
rxn00545_c0: ATP:D-fructose-6-phosphate 1-phosphotransferase | ATP + D-fructose-6-phosphate ⇌ ADP + H+ + D-fructose-1,6-bisphosphate | cytosol | 2.7.1.11 | MAE_RS16490 and MAE_RS22925 | -
rxn00549_c0: D-Fructose-1,6-bisphosphate 1-phosphohydrolase | H2O + D-fructose-1,6-bisphosphate → Phosphate + D-fructose-6-phosphate | cytosol | 3.1.3.11 | MAE_RS13100 or MAE_RS10400 | -
rxn00786_c0: D-fructose-1,6-bisphosphate D-glyceraldehyde-3-phosphate-lyase (glycerone-phosphate-forming) | D-fructose-1,6-bisphosphate ⇌ Glycerone-phosphate + Glyceraldehyde3-phosphate | cytosol | 4.1.2.13 | MAE_RS14055 | -

Genes: MAE_RS16490, MAE_RS22925, MAE_RS13100, MAE_RS10400, MAE_RS14055